One subsystem of BH (cumbof/muODE), a genome-scale metabolic model of an organism or community that the file does not name: 18 reactions and 6 genes.

1. Succinate:CoA ligase (ADP-forming), EC 6.2.1.5
   ATP + CoA + Succinate <-> Phosphate + ADP + Succinyl-CoA  (cytosol)
   Genes: CP136423_1_994 and CP136423_1_995

2. citrate hydroxymutase, EC 4.2.1.3
   Citrate <-> Isocitrate  (cytosol)
   Genes: CP136423_1_308

3. Isocitrate:NADP+ oxidoreductase (decarboxylating), EC 1.1.1.42
   NADP + Isocitrate -> CO2 + NADPH + 2-Oxoglutarate  (cytosol)
   Genes: CP136423_1_1534

4. Isocitrate:NADP+ oxidoreductase (decarboxylating), EC 1.1.1.42
   NADP + Isocitrate <-> H+ + NADPH + Oxalosuccinate  (cytosol)
   Genes: CP136423_1_1534

5. oxalosuccinate carboxy-lyase (2-oxoglutarate-forming), EC 1.1.1.42
   H+ + Oxalosuccinate -> CO2 + 2-Oxoglutarate  (cytosol)
   Genes: CP136423_1_1534

6. Isocitrate:NADP+ oxidoreductase, EC 1.1.1.42
   NADP + D-threo-Isocitric acid <-> H+ + NADPH + Oxalosuccinate  (cytosol)
   Genes: CP136423_1_1534

7. Isocitrate:NADP+ oxidoreductase, EC 1.1.1.42
   NADP + D-erythro-Isocitric acid <-> H+ + NADPH + Oxalosuccinate  (cytosol)
   Genes: CP136423_1_1534

8. isocitrate hydro-lyase (cis-aconitate-forming), EC 4.2.1.3
   Isocitrate <-> H2O + cis-Aconitate  (cytosol)
   Genes: CP136423_1_308

9. citrate hydro-lyase (cis-aconitate-forming), EC 4.2.1.3
   Citrate <-> H2O + cis-Aconitate  (cytosol)
   Genes: CP136423_1_308

10. isocitrate hydro-lyase (cis-aconitate-forming), EC 4.2.1.3
   D-threo-Isocitric acid <-> H2O + cis-Aconitate  (cytosol)
   Genes: CP136423_1_308

11. isocitrate hydro-lyase (cis-aconitate-forming), EC 4.2.1.3
   D-erythro-Isocitric acid <-> H2O + cis-Aconitate  (cytosol)
   Genes: CP136423_1_308

12. Itaconate:CoA ligase (ADP-forming), EC 6.2.1.5
   H+ + ATP + CoA + Itaconate <-> Phosphate + ADP + Itaconyl-CoA  (cytosol)
   Genes: CP136423_1_994 and CP136423_1_995

13. pyruvate ferredoxin oxidoreductase, EC 1.2.7.1
   H+ + CO2 + Acetyl-CoA + 2 Reducedferredoxin <-> Pyruvate + CoA + 2 Oxidizedferredoxin  (cytosol)
   Genes: CP136423_1_370

14. Pyruvate:carbon-dioxide ligase (ADP-forming), EC 6.4.1.1
   Pyruvate + ATP + H2CO3 -> Phosphate + H+ + ADP + Oxaloacetate  (cytosol)
   Genes: CP136423_1_1893

15. citrate hydroxymutase, EC 4.2.1.3
   Citrate <-> D-threo-Isocitric acid  (cytosol)
   Genes: CP136423_1_308

16. Isocitrate:NADP+ oxidoreductase (decarboxylating), EC 1.1.1.42
   NADP + D-threo-Isocitric acid -> CO2 + NADPH + 2-Oxoglutarate  (cytosol)
   Genes: CP136423_1_1534

17. citrate hydroxymutase, EC 4.2.1.3
   Citrate <-> D-erythro-Isocitric acid  (cytosol)
   Genes: CP136423_1_308

18. Isocitrate:NADP+ oxidoreductase (decarboxylating), EC 1.1.1.42
   NADP + D-erythro-Isocitric acid -> CO2 + NADPH + 2-Oxoglutarate  (cytosol)
   Genes: CP136423_1_1534

Subsystem: reductive TCA cycle I